One subsystem of KBase model GCF_000328705.1, a genome-scale metabolic model of Saccharothrix espanaensis DSM 44229: 61 reactions and 96 genes.
The model file names no subsystems; reactions are grouped by the subsystem or pathway that their identifiers have in BiGG, VMH, KEGG or MetaCyc, so a group may be only a fragment of its pathway.

reaction | equation | compartment | EC | gene rule | PMID
L-methionine R-oxide transport via ABC system | H2O [cytosol] + ATP [cytosol] + L-methionine R-oxide [extracellular space] => ADP [cytosol] + Phosphate [cytosol] + H+ [cytosol] + L-methionine R-oxide [cytosol] | several | - | BN6_RS03450 and BN6_RS03455 | -
Lead (Pb+2) ABC transporter | H2O [cytosol] + ATP [cytosol] + Pb [cytosol] => ADP [cytosol] + Phosphate [cytosol] + H+ [cytosol] + Pb [extracellular space] | several | - | BN6_RS39535 and BN6_RS13430 | -
glycine transport in/out via proton symport | Glycine [extracellular space] + H+ [extracellular space] <=> Glycine [cytosol] + H+ [cytosol] | several | 2.A.3.1.- | BN6_RS22510 | -
oligopeptide-transporting ATPase | H2O [cytosol] + ATP [cytosol] + L-alanylglycine [extracellular space] => ADP [cytosol] + Phosphate [cytosol] + H+ [cytosol] + L-alanylglycine [cytosol] | several | 3.6.3.23, 3.A.1.5.- | (BN6_RS11250 and BN6_RS04190 and BN6_RS25240 and BN6_RS03680 and BN6_RS01210 and BN6_RS18265 and BN6_RS13510 and BN6_RS25525 and BN6_RS26820) or (BN6_RS04180 and BN6_RS25520) or (BN6_RS22550 and BN6_RS03675 and BN6_RS18260 and BN6_RS04185 and BN6_RS13505 and BN6_RS01205 and BN6_RS21860) or (BN6_RS32500 and BN6_RS33115 and BN6_RS01190 and BN6_RS26815) or (BN6_RS03660 and BN6_RS22540 and BN6_RS13520 and BN6_RS21875 and BN6_RS22905 and BN6_RS22435 and BN6_RS28125 and BN6_RS04170) | -
Dipeptide transport via ABC system (ala-thr) | H2O [cytosol] + ATP [cytosol] + ala-L-Thr-L [extracellular space] => ADP [cytosol] + Phosphate [cytosol] + H+ [cytosol] + ala-L-Thr-L [cytosol] | several | 3.A.1.5.- | (BN6_RS25525 and BN6_RS11250 and BN6_RS04190 and BN6_RS25240 and BN6_RS01210 and BN6_RS18265 and BN6_RS13510 and BN6_RS03680 and BN6_RS26820) or (BN6_RS04180 and BN6_RS25520) or (BN6_RS22550 and BN6_RS03675 and BN6_RS18260 and BN6_RS04185 and BN6_RS13505 and BN6_RS01205 and BN6_RS21860) or (BN6_RS32500 and BN6_RS01190 and BN6_RS33115 and BN6_RS26815) or (BN6_RS03660 and BN6_RS22540 and BN6_RS13520 and BN6_RS21875 and BN6_RS22905 and BN6_RS22435 and BN6_RS28125 and BN6_RS04170) | -
phosphate ABC transporter permease protein | PPi [cytosol] + H+ [cytosol] => PPi [extracellular space] + H+ [extracellular space] | several | - | BN6_RS30870 and BN6_RS04925 | -
Dipeptide transport via ABC system (ala-glu) | H2O [cytosol] + ATP [cytosol] + ala-L-glu-L [extracellular space] => ADP [cytosol] + Phosphate [cytosol] + H+ [cytosol] + ala-L-glu-L [cytosol] | several | 3.A.1.5.- | (BN6_RS13510 and BN6_RS25525 and BN6_RS11250 and BN6_RS03680 and BN6_RS01210 and BN6_RS18265 and BN6_RS25240 and BN6_RS04190 and BN6_RS26820) or (BN6_RS04180 and BN6_RS25520) or (BN6_RS22550 and BN6_RS03675 and BN6_RS18260 and BN6_RS04185 and BN6_RS13505 and BN6_RS01205 and BN6_RS21860) or (BN6_RS32500 and BN6_RS26815 and BN6_RS33115 and BN6_RS01190) or (BN6_RS03660 and BN6_RS22540 and BN6_RS13520 and BN6_RS21875 and BN6_RS22905 and BN6_RS22435 and BN6_RS28125 and BN6_RS04170) | -
salicin transport via PEP:Pyr PTS | Phosphoenolpyruvate [cytosol] + Salicin [extracellular space] <=> Pyruvate [cytosol] + Salicin-6P [cytosol] | several | - | BN6_RS41170 | -
oligopeptide-transporting ATPase | H2O [cytosol] + ATP [cytosol] + Cys-Gly [extracellular space] => ADP [cytosol] + Phosphate [cytosol] + H+ [cytosol] + Cys-Gly [cytosol] | several | 3.6.3.23, 3.A.1.5.- | (BN6_RS13510 and BN6_RS25525 and BN6_RS11250 and BN6_RS03680 and BN6_RS01210 and BN6_RS18265 and BN6_RS25240 and BN6_RS04190 and BN6_RS26820) or (BN6_RS04180 and BN6_RS25520) or (BN6_RS22550 and BN6_RS03675 and BN6_RS18260 and BN6_RS04185 and BN6_RS13505 and BN6_RS01205 and BN6_RS21860) or (BN6_RS32500 and BN6_RS01190 and BN6_RS33115 and BN6_RS26815) or (BN6_RS03660 and BN6_RS22540 and BN6_RS13520 and BN6_RS21875 and BN6_RS22905 and BN6_RS28125 and BN6_RS22435 and BN6_RS04170) | -
Ammonia transport via diffusion | NH3 [extracellular space] <=> NH3 [cytosol] | several | - | BN6_RS34300 | -
hexanesulfonate transport via ABC system | H2O [cytosol] + ATP [cytosol] + hexanesulfonate [extracellular space] => ADP [cytosol] + Phosphate [cytosol] + H+ [cytosol] + hexanesulfonate [cytosol] | several | - | BN6_RS40170 and BN6_RS40175 and BN6_RS31590 and BN6_RS19390 and BN6_RS21270 and BN6_RS21245 and BN6_RS31585 and BN6_RS21240 and BN6_RS40180 | -
oligopeptide-transporting ATPase | H2O [cytosol] + ATP [cytosol] + Gly-Met [extracellular space] => ADP [cytosol] + Phosphate [cytosol] + H+ [cytosol] + Gly-Met [cytosol] | several | 3.6.3.23, 3.A.1.5.- | (BN6_RS25525 and BN6_RS11250 and BN6_RS04190 and BN6_RS25240 and BN6_RS01210 and BN6_RS18265 and BN6_RS13510 and BN6_RS03680 and BN6_RS26820) or (BN6_RS04180 and BN6_RS25520) or (BN6_RS22550 and BN6_RS03675 and BN6_RS18260 and BN6_RS04185 and BN6_RS13505 and BN6_RS01205 and BN6_RS21860) or (BN6_RS32500 and BN6_RS33115 and BN6_RS01190 and BN6_RS26815) or (BN6_RS03660 and BN6_RS22540 and BN6_RS13520 and BN6_RS21875 and BN6_RS22905 and BN6_RS28125 and BN6_RS22435 and BN6_RS04170) | -
cytochrome oxidase bo3 (ubiquinol-8: 2.5 protons) | 0.5 O2 [cytosol] + 2.5 H+ [cytosol] + Ubiquinol-8 [cytosol] => H2O [cytosol] + 2.5 H+ [extracellular space] + Ubiquinone-8 [cytosol] | several | - | (BN6_RS00630 and BN6_RS00625) or (BN6_RS37450 and BN6_RS34935) or (BN6_RS07995 and BN6_RS07990) or (BN6_RS00640 and BN6_RS36365) | -
oligopeptide-transporting ATPase | H2O [cytosol] + ATP [cytosol] + ala-L-asp-L [extracellular space] => ADP [cytosol] + Phosphate [cytosol] + H+ [cytosol] + ala-L-asp-L [cytosol] | several | 3.6.3.23, 3.A.1.5.- | (BN6_RS25525 and BN6_RS11250 and BN6_RS04190 and BN6_RS25240 and BN6_RS01210 and BN6_RS18265 and BN6_RS13510 and BN6_RS03680 and BN6_RS26820) or (BN6_RS04180 and BN6_RS25520) or (BN6_RS22550 and BN6_RS03675 and BN6_RS18260 and BN6_RS04185 and BN6_RS13505 and BN6_RS01205 and BN6_RS21860) or (BN6_RS32500 and BN6_RS01190 and BN6_RS33115 and BN6_RS26815) or (BN6_RS03660 and BN6_RS22540 and BN6_RS13520 and BN6_RS21875 and BN6_RS22905 and BN6_RS22435 and BN6_RS28125 and BN6_RS04170) | -
Gly-Phe ABC transporters | H2O [cytosol] + ATP [cytosol] + Gly-Phe [extracellular space] => ADP [cytosol] + Phosphate [cytosol] + H+ [cytosol] + Gly-Phe [cytosol] | several | 3.A.1.5.- | (BN6_RS25525 and BN6_RS11250 and BN6_RS04190 and BN6_RS25240 and BN6_RS01210 and BN6_RS18265 and BN6_RS13510 and BN6_RS03680 and BN6_RS26820) or (BN6_RS04180 and BN6_RS25520) or (BN6_RS22550 and BN6_RS03675 and BN6_RS18260 and BN6_RS04185 and BN6_RS13505 and BN6_RS01205 and BN6_RS21860) or (BN6_RS32500 and BN6_RS01190 and BN6_RS33115 and BN6_RS26815) or (BN6_RS03660 and BN6_RS22540 and BN6_RS13520 and BN6_RS21875 and BN6_RS22905 and BN6_RS22435 and BN6_RS28125 and BN6_RS04170) | -
D-serine transport via proton symport | H+ [extracellular space] + D-Serine [extracellular space] <=> H+ [cytosol] + D-Serine [cytosol] | several | 2.A.3.1.- | BN6_RS22510 | -
SERt2 | L-Serine [extracellular space] + H+ [extracellular space] <=> L-Serine [cytosol] + H+ [cytosol] | several | 2.A.42.-.- | BN6_RS22510 | -
ferrichrome transport via ABC system | H2O [cytosol] + ATP [cytosol] + Ferrichrome [extracellular space] => ADP [cytosol] + Phosphate [cytosol] + H+ [cytosol] + Ferrichrome [cytosol] | several | - | BN6_RS05495 and BN6_RS05500 and BN6_RS05505 | -
Gly-Cys ABC transporters | H2O [cytosol] + ATP [cytosol] + Gly-Cys [extracellular space] => ADP [cytosol] + Phosphate [cytosol] + H+ [cytosol] + Gly-Cys [cytosol] | several | 3.A.1.5.- | (BN6_RS11250 and BN6_RS04190 and BN6_RS25240 and BN6_RS03680 and BN6_RS01210 and BN6_RS18265 and BN6_RS13510 and BN6_RS25525 and BN6_RS26820) or (BN6_RS04180 and BN6_RS25520) or (BN6_RS22550 and BN6_RS03675 and BN6_RS18260 and BN6_RS04185 and BN6_RS13505 and BN6_RS01205 and BN6_RS21860) or (BN6_RS32500 and BN6_RS33115 and BN6_RS01190 and BN6_RS26815) or (BN6_RS03660 and BN6_RS22540 and BN6_RS13520 and BN6_RS21875 and BN6_RS22905 and BN6_RS22435 and BN6_RS28125 and BN6_RS04170) | -
oligopeptide-transporting ATPase | H2O [cytosol] + ATP [cytosol] + Gly-Gln [extracellular space] => ADP [cytosol] + Phosphate [cytosol] + H+ [cytosol] + Gly-Gln [cytosol] | several | 3.6.3.23, 3.A.1.5.- | (BN6_RS25525 and BN6_RS11250 and BN6_RS04190 and BN6_RS25240 and BN6_RS01210 and BN6_RS18265 and BN6_RS13510 and BN6_RS03680 and BN6_RS26820) or (BN6_RS04180 and BN6_RS25520) or (BN6_RS22550 and BN6_RS03675 and BN6_RS18260 and BN6_RS04185 and BN6_RS13505 and BN6_RS01205 and BN6_RS21860) or (BN6_RS32500 and BN6_RS26815 and BN6_RS33115 and BN6_RS01190) or (BN6_RS03660 and BN6_RS22540 and BN6_RS13520 and BN6_RS21875 and BN6_RS22905 and BN6_RS22435 and BN6_RS28125 and BN6_RS04170) | -
allantoin transport in via proton symport | H+ [extracellular space] + Allantoin [extracellular space] <=> H+ [cytosol] + Allantoin [cytosol] | several | - | BN6_RS14795 and BN6_RS11575 | -
D-alanine transport via proton symport | H+ [extracellular space] + D-Alanine [extracellular space] <=> H+ [cytosol] + D-Alanine [cytosol] | several | 2.A.3.1.- | BN6_RS22510 or BN6_RS22510 | -
cytosine transport in via proton symport | H+ [extracellular space] + Cytosine [extracellular space] <=> H+ [cytosol] + Cytosine [cytosol] | several | - | BN6_RS14795 and BN6_RS11575 | -
Thiamine transporter | H+ [extracellular space] + Thiamin [extracellular space] <=> H+ [cytosol] + Thiamin [cytosol] | several | - | BN6_RS14795 and BN6_RS11575 | -
monosaccharide-transporting ATPase | H2O [cytosol] + ATP [cytosol] + Thyminose [extracellular space] => ADP [cytosol] + Phosphate [cytosol] + H+ [cytosol] + Thyminose [cytosol] | several | 3.6.3.17 | BN6_RS41185 and BN6_RS35270 and BN6_RS41195 and BN6_RS28540 and BN6_RS41200 and BN6_RS08780 and BN6_RS41205 and BN6_RS35265 | -
Arsenate transporter | Arsenate [cytosol] => Arsenate [extracellular space] | several | - | BN6_RS11025 | -
Inorganic phosphate transporter | Phosphate [cytosol] + H+ [cytosol] => Phosphate [extracellular space] + H+ [extracellular space] | several | 2.A.20.-.- | BN6_RS30870 and BN6_RS04925 | -
ZN2t4 | Zn2+ [cytosol] + H+ [extracellular space] + K+ [extracellular space] <=> Zn2+ [extracellular space] + H+ [cytosol] + K+ [cytosol] | several | - | BN6_RS35735 | -
Gly-Try ABC transporters | H2O [cytosol] + ATP [cytosol] + Gly-Tyr [extracellular space] => ADP [cytosol] + Phosphate [cytosol] + H+ [cytosol] + Gly-Tyr [cytosol] | several | 3.A.1.5.- | (BN6_RS13510 and BN6_RS11250 and BN6_RS04190 and BN6_RS03680 and BN6_RS01210 and BN6_RS18265 and BN6_RS25240 and BN6_RS25525 and BN6_RS26820) or (BN6_RS04180 and BN6_RS25520) or (BN6_RS22550 and BN6_RS03675 and BN6_RS18260 and BN6_RS04185 and BN6_RS13505 and BN6_RS01205 and BN6_RS21860) or (BN6_RS32500 and BN6_RS01190 and BN6_RS33115 and BN6_RS26815) or (BN6_RS03660 and BN6_RS22540 and BN6_RS13520 and BN6_RS21875 and BN6_RS22905 and BN6_RS28125 and BN6_RS22435 and BN6_RS04170) | -
Proton sodium antiport | H+ [cytosol] + Na+ [extracellular space] <=> H+ [extracellular space] + Na+ [cytosol] | several | - | BN6_RS06240 or (BN6_RS26110 and BN6_RS01495) or (BN6_RS40155 and BN6_RS11000 and BN6_RS40150 and BN6_RS26055 and BN6_RS11270 and BN6_RS11705) or (BN6_RS40155 and BN6_RS11000 and BN6_RS26055 and BN6_RS11270 and BN6_RS40150 and BN6_RS11705) | -
cobalt transport in/out via permease (no H+) | Co2+ [cytosol] <=> Co2+ [extracellular space] | several | - | BN6_RS04470 and BN6_RS18280 and BN6_RS25835 | -
L-methionine S-oxide transport via ABC system | H2O [cytosol] + ATP [cytosol] + L-Methionine S-oxide [extracellular space] => ADP [cytosol] + Phosphate [cytosol] + H+ [cytosol] + L-Methionine S-oxide [cytosol] | several | - | BN6_RS03450 and BN6_RS03455 | -
oligopeptide-transporting ATPase | H2O [cytosol] + ATP [cytosol] + Ala-Leu [extracellular space] => ADP [cytosol] + Phosphate [cytosol] + H+ [cytosol] + Ala-Leu [cytosol] | several | 3.6.3.23, 3.A.1.5.- | (BN6_RS13510 and BN6_RS11250 and BN6_RS04190 and BN6_RS03680 and BN6_RS01210 and BN6_RS18265 and BN6_RS25240 and BN6_RS25525 and BN6_RS26820) or (BN6_RS04180 and BN6_RS25520) or (BN6_RS22550 and BN6_RS03675 and BN6_RS18260 and BN6_RS04185 and BN6_RS13505 and BN6_RS01205 and BN6_RS21860) or (BN6_RS32500 and BN6_RS33115 and BN6_RS01190 and BN6_RS26815) or (BN6_RS03660 and BN6_RS22540 and BN6_RS13520 and BN6_RS21875 and BN6_RS22905 and BN6_RS22435 and BN6_RS28125 and BN6_RS04170) | -
cadminum transport out via antiport | H+ [extracellular space] + K+ [extracellular space] + Cd2+ [cytosol] <=> H+ [cytosol] + K+ [cytosol] + Cd2+ [extracellular space] | several | - | BN6_RS35735 | -
cysteate transport via ABC system | H2O [cytosol] + ATP [cytosol] + L-Cysteate [extracellular space] => ADP [cytosol] + Phosphate [cytosol] + H+ [cytosol] + L-Cysteate [cytosol] | several | - | BN6_RS40170 and BN6_RS40175 and BN6_RS31590 and BN6_RS19390 and BN6_RS21270 and BN6_RS21245 and BN6_RS31585 and BN6_RS21240 and BN6_RS40180 | -
oligopeptide-transporting ATPase | H2O [cytosol] + ATP [cytosol] + gly-asp-L [extracellular space] => ADP [cytosol] + Phosphate [cytosol] + H+ [cytosol] + gly-asp-L [cytosol] | several | 3.6.3.23 | (BN6_RS11250 and BN6_RS04190 and BN6_RS25240 and BN6_RS03680 and BN6_RS01210 and BN6_RS18265 and BN6_RS13510 and BN6_RS25525 and BN6_RS26820) or (BN6_RS04180 and BN6_RS25520) or (BN6_RS22550 and BN6_RS03675 and BN6_RS18260 and BN6_RS04185 and BN6_RS13505 and BN6_RS01205 and BN6_RS21860) or (BN6_RS32500 and BN6_RS26815 and BN6_RS33115 and BN6_RS01190) or (BN6_RS03660 and BN6_RS22540 and BN6_RS13520 and BN6_RS21875 and BN6_RS22905 and BN6_RS22435 and BN6_RS28125 and BN6_RS04170) | -
MOPS transport via ABC system | H2O [cytosol] + ATP [cytosol] + MOPS [extracellular space] => ADP [cytosol] + Phosphate [cytosol] + H+ [cytosol] + MOPS [cytosol] | several | - | BN6_RS40170 and BN6_RS40175 and BN6_RS31590 and BN6_RS19390 and BN6_RS21270 and BN6_RS21245 and BN6_RS31585 and BN6_RS21240 and BN6_RS40180 | -
Hypoxanthine ion-coupled transport | H+ [extracellular space] + HYXN [extracellular space] <=> H+ [cytosol] + HYXN [cytosol] | several | - | BN6_RS02640 | -
Dipeptide transport via ABC system (gly-pro-L) | H2O [cytosol] + ATP [cytosol] + gly-pro-L [extracellular space] => ADP [cytosol] + Phosphate [cytosol] + H+ [cytosol] + gly-pro-L [cytosol] | several | 3.A.1.5.- | (BN6_RS13510 and BN6_RS25525 and BN6_RS11250 and BN6_RS03680 and BN6_RS01210 and BN6_RS18265 and BN6_RS25240 and BN6_RS04190 and BN6_RS26820) or (BN6_RS04180 and BN6_RS25520) or (BN6_RS22550 and BN6_RS03675 and BN6_RS18260 and BN6_RS04185 and BN6_RS13505 and BN6_RS01205 and BN6_RS21860) or (BN6_RS32500 and BN6_RS26815 and BN6_RS33115 and BN6_RS01190) or (BN6_RS03660 and BN6_RS22540 and BN6_RS13520 and BN6_RS21875 and BN6_RS22905 and BN6_RS22435 and BN6_RS28125 and BN6_RS04170) | -
sulfate transport in via proton symport | Sulfate [extracellular space] + H+ [extracellular space] <=> Sulfate [cytosol] + H+ [cytosol] | several | 2.A.53.-.- | BN6_RS31125 and BN6_RS31120 and BN6_RS22025 | -
cytochrome-c oxidase (H+/e- = 2) | 0.5 O2 [cytosol] + 6 H+ [cytosol] + 2 Cytochrome c2+ [cytosol] <=> H2O [cytosol] + 4 H+ [extracellular space] + 2 Cytochrome c3+ [cytosol] | several | 1.9.3.1 | BN6_RS15270 and BN6_RS07945 and BN6_RS07980 and BN6_RS25715 and BN6_RS05650 | -
D-ribose transport out via ABC system | H2O [cytosol] + ATP [cytosol] + D-Ribose [cytosol] => ADP [cytosol] + Phosphate [cytosol] + H+ [cytosol] + D-Ribose [extracellular space] | several | 3.A.1.2.- | BN6_RS41185 and BN6_RS35270 and BN6_RS41195 and BN6_RS28540 and BN6_RS41200 and BN6_RS08780 and BN6_RS41205 and BN6_RS35265 | -
Gly-Leu ABC transporters | H2O [cytosol] + ATP [cytosol] + Gly-Leu [extracellular space] => ADP [cytosol] + Phosphate [cytosol] + H+ [cytosol] + Gly-Leu [cytosol] | several | 3.A.1.5.- | (BN6_RS11250 and BN6_RS04190 and BN6_RS25240 and BN6_RS03680 and BN6_RS01210 and BN6_RS18265 and BN6_RS13510 and BN6_RS25525 and BN6_RS26820) or (BN6_RS04180 and BN6_RS25520) or (BN6_RS22550 and BN6_RS03675 and BN6_RS18260 and BN6_RS04185 and BN6_RS13505 and BN6_RS01205 and BN6_RS21860) or (BN6_RS32500 and BN6_RS33115 and BN6_RS01190 and BN6_RS26815) or (BN6_RS03660 and BN6_RS22540 and BN6_RS13520 and BN6_RS21875 and BN6_RS22905 and BN6_RS22435 and BN6_RS28125 and BN6_RS04170) | -
Biotin ABC transporter | H2O [cytosol] + ATP [cytosol] + BIOT [extracellular space] => ADP [cytosol] + Phosphate [cytosol] + H+ [cytosol] + BIOT [cytosol] | several | - | BN6_RS05680 | -
O2 transport via diffusion | O2 [extracellular space] <=> O2 [cytosol] | several | - | - | -
choline transport via proton symport | H+ [extracellular space] + Choline [extracellular space] <=> H+ [cytosol] + Choline [cytosol] | several | - | BN6_RS00250 | -
Dipeptide transport via ABC system (gly-glu) | H2O [cytosol] + ATP [cytosol] + gly-glu-L [extracellular space] => ADP [cytosol] + Phosphate [cytosol] + H+ [cytosol] + gly-glu-L [cytosol] | several | - | (BN6_RS25525 and BN6_RS11250 and BN6_RS25240 and BN6_RS03680 and BN6_RS01210 and BN6_RS18265 and BN6_RS13510 and BN6_RS04190 and BN6_RS26820) or (BN6_RS04180 and BN6_RS25520) or (BN6_RS22550 and BN6_RS03675 and BN6_RS18260 and BN6_RS04185 and BN6_RS13505 and BN6_RS01205 and BN6_RS21860) or (BN6_RS32500 and BN6_RS01190 and BN6_RS33115 and BN6_RS26815) or (BN6_RS03660 and BN6_RS22540 and BN6_RS13520 and BN6_RS21875 and BN6_RS22905 and BN6_RS28125 and BN6_RS22435 and BN6_RS04170) | -
oligopeptide-transporting ATPase | H2O [cytosol] + ATP [cytosol] + Ala-Gln [extracellular space] => ADP [cytosol] + Phosphate [cytosol] + H+ [cytosol] + Ala-Gln [cytosol] | several | 3.6.3.23, 3.A.1.5.- | (BN6_RS25525 and BN6_RS11250 and BN6_RS25240 and BN6_RS03680 and BN6_RS01210 and BN6_RS18265 and BN6_RS13510 and BN6_RS04190 and BN6_RS26820) or (BN6_RS04180 and BN6_RS25520) or (BN6_RS22550 and BN6_RS03675 and BN6_RS18260 and BN6_RS04185 and BN6_RS13505 and BN6_RS01205 and BN6_RS21860) or (BN6_RS32500 and BN6_RS01190 and BN6_RS33115 and BN6_RS26815) or (BN6_RS03660 and BN6_RS22540 and BN6_RS13520 and BN6_RS21875 and BN6_RS22905 and BN6_RS22435 and BN6_RS28125 and BN6_RS04170) | -
Uracil permease | H+ [extracellular space] + Uracil [extracellular space] <=> H+ [cytosol] + Uracil [cytosol] | several | 2.A.40.-.- | (BN6_RS14795 and BN6_RS11575) or BN6_RS33470 | -
Dipeptide transport via ABC system (met-ala) | H2O [cytosol] + ATP [cytosol] + met-L-ala-L [extracellular space] => ADP [cytosol] + Phosphate [cytosol] + H+ [cytosol] + met-L-ala-L [cytosol] | several | 3.A.1.5.- | (BN6_RS25525 and BN6_RS11250 and BN6_RS04190 and BN6_RS25240 and BN6_RS01210 and BN6_RS18265 and BN6_RS13510 and BN6_RS03680 and BN6_RS26820) or (BN6_RS04180 and BN6_RS25520) or (BN6_RS22550 and BN6_RS03675 and BN6_RS18260 and BN6_RS04185 and BN6_RS13505 and BN6_RS01205 and BN6_RS21860) or (BN6_RS32500 and BN6_RS26815 and BN6_RS33115 and BN6_RS01190) or (BN6_RS03660 and BN6_RS22540 and BN6_RS13520 and BN6_RS21875 and BN6_RS22905 and BN6_RS28125 and BN6_RS22435 and BN6_RS04170) | -
Dipeptide transport via ABC system (gly-asn) | H2O [cytosol] + ATP [cytosol] + gly-asn-L [extracellular space] => ADP [cytosol] + Phosphate [cytosol] + H+ [cytosol] + gly-asn-L [cytosol] | several | 3.A.1.5.- | (BN6_RS11250 and BN6_RS04190 and BN6_RS25240 and BN6_RS03680 and BN6_RS01210 and BN6_RS18265 and BN6_RS13510 and BN6_RS25525 and BN6_RS26820) or (BN6_RS04180 and BN6_RS25520) or (BN6_RS22550 and BN6_RS03675 and BN6_RS18260 and BN6_RS04185 and BN6_RS13505 and BN6_RS01205 and BN6_RS21860) or (BN6_RS32500 and BN6_RS26815 and BN6_RS33115 and BN6_RS01190) or (BN6_RS03660 and BN6_RS22540 and BN6_RS13520 and BN6_RS21875 and BN6_RS22905 and BN6_RS28125 and BN6_RS22435 and BN6_RS04170) | -
oligopeptide-transporting ATPase | H2O [cytosol] + ATP [cytosol] + Ala-His [extracellular space] => ADP [cytosol] + Phosphate [cytosol] + H+ [cytosol] + Ala-His [cytosol] | several | 3.6.3.23, 3.A.1.5.- | (BN6_RS25525 and BN6_RS11250 and BN6_RS25240 and BN6_RS03680 and BN6_RS01210 and BN6_RS18265 and BN6_RS13510 and BN6_RS04190 and BN6_RS26820) or (BN6_RS04180 and BN6_RS25520) or (BN6_RS22550 and BN6_RS03675 and BN6_RS18260 and BN6_RS04185 and BN6_RS13505 and BN6_RS01205 and BN6_RS21860) or (BN6_RS32500 and BN6_RS01190 and BN6_RS33115 and BN6_RS26815) or (BN6_RS03660 and BN6_RS22540 and BN6_RS13520 and BN6_RS21875 and BN6_RS22905 and BN6_RS28125 and BN6_RS22435 and BN6_RS04170) | -
CO2 transporter via diffusion | CO2 [extracellular space] <=> CO2 [cytosol] | several | - | - | -
chlorideion transport out via diffusion | Cl- [extracellular space] => Cl- [cytosol] | several | - | - | -
transport of 4-hydroxybenzyl alcohol [extraorganism-cytosol](passive) | 4-Hydroxy-benzylalcohol [cytosol] => 4-Hydroxy-benzylalcohol [extracellular space] | several | - | - | -
Copper transport via ABC system | H2O [cytosol] + ATP [cytosol] + Cu2+ [extracellular space] => ADP [cytosol] + Phosphate [cytosol] + Cu2+ [cytosol] + H+ [cytosol] | several | - | BN6_RS39535 and BN6_RS13430 | -
Copper-transporting ATPase | H2O [cytosol] + ATP [cytosol] + Cu2+ [cytosol] => ADP [cytosol] + Phosphate [cytosol] + Cu2+ [extracellular space] + H+ [cytosol] | several | 3.6.3.-, 3.6.3.4, 3.A.3.-.- | BN6_RS39535 and BN6_RS13430 | -
Mg2+-importing ATPase | H2O [cytosol] + ATP [cytosol] + Mg [extracellular space] => ADP [cytosol] + Phosphate [cytosol] + H+ [cytosol] + Mg [cytosol] | several | 3.6.3.2, 7.2.2.m | - | -
magnesium transport in/out via permease (no H+) | Mg [cytosol] <=> Mg [extracellular space] | several | 1.A.35.-.- | BN6_RS04470 and BN6_RS18280 and BN6_RS25835 | -
EX_pro_L_e | L-Proline [cytosol] <=> L-Proline [extracellular space] | several | - | BN6_RS07000 | -
L-proline transport in via proton symport | H+ [extracellular space] + L-Proline [extracellular space] <=> H+ [cytosol] + L-Proline [cytosol] | several | - | BN6_RS07000 | -

Subsystem: Transport